Pyruvate metabolism in Achromobacter xylosoxidans
Subsystem of Achromobacter xylosoxidans GCA_001957045.1 (cristalzucsd/Achromobacter_xylosoxidans), a genome-scale metabolic model of Achromobacter xylosoxidans. It holds 10 reactions and 13 genes.
The model file names no subsystems; reactions are grouped by the subsystem or pathway that their identifiers have in BiGG, VMH, KEGG or MetaCyc, so a group may be only a fragment of its pathway.

- Acetate + ATP + CoA → Acetyl-CoA + Diphosphate + AMP in the cytoplasm. Acetyl-CoA synthetase (EC 6.2.1.1), encoded by G_OMG85657__46__1 [OMG85657.1] or G_OMG85686__46__1 [OMG85686.1] or G_OMG85747__46__1 [OMG85747.1] or G_OMG81827__46__1 [OMG81827.1].
- NAD+ + CoA + Acetaldehyde ⇌ H+ + Acetyl-CoA + NADH in the cytoplasm. Acetaldehyde dehydrogenase (acetylating) (EC 1.2.1.10), encoded by G_OMG90379__46__1 [OMG90379.1].
- Acetyl-CoA + Phosphate ⇌ Acetyl phosphate + CoA in the cytoplasm. Phosphotransacetylase (EC 2.3.1.8), encoded by G_OMG85703__46__1 [OMG85703.1] or G_OMG91667__46__1 [OMG91667.1] or G_OMG91667__46__1 [OMG91667.1] or G_OMG85703__46__1 [OMG85703.1] or G_OMG91667__46__1 [OMG91667.1] or G_OMG91667__46__1 [OMG91667.1].
- Acetate + ATP ⇌ Acetyl phosphate + ADP in the cytoplasm. Acetate kinase (EC 2.7.2.15, 2.7.2.1), encoded by G_OMG92109__46__1 [OMG92109.1] or G_OMG92109__46__1 [OMG92109.1].
- 2 Flavodoxin semi oxidized + Pyruvate + CoA ⇌ 2 Flavodoxin reduced + H+ + Acetyl-CoA + CO2 in the cytoplasm. Pyruvate synthase, no gene assigned.
- NAD+ + Ethanol ⇌ H+ + NADH + Acetaldehyde in the cytoplasm. Alcohol dehydrogenase (ethanol) (EC 1.1.1.71, 1.1.1.1), encoded by G_OMG90379__46__1 [OMG90379.1] or G_OMG91587__46__1 [OMG91587.1] or G_OMG78730__46__1 [OMG78730.1].
- NAD+ + D-Lactate ⇌ H+ + Pyruvate + NADH in the cytoplasm. D-lactate dehydrogenase (EC 1.1.1.28), encoded by G_OMG81841__46__1 [OMG81841.1].
- Pyruvate + CoA → Acetyl-CoA + Formate in the cytoplasm. Pyruvate formate lyase (EC 2.3.1.54), no gene assigned.
- H+ + Formate → Hydrogen + CO2 in the cytoplasm. Formate-hydrogen lyase, encoded by G_OMG85557__46__1 [OMG85557.1]. Closed in the default model.
- H+ + Oxaloacetate → Pyruvate + CO2 in the cytoplasm. Oxaloacetate decarboxylase (EC 4.1.1.3, 1.1.1.38, 1.1.1.40), encoded by G_OMG83907__46__1 [OMG83907.1].

Genes: G_OMG90379__46__1, G_OMG85657__46__1, G_OMG85686__46__1, G_OMG85747__46__1, G_OMG81827__46__1, G_OMG85703__46__1, G_OMG91667__46__1, G_OMG92109__46__1, G_OMG91587__46__1, G_OMG78730__46__1, G_OMG85557__46__1, G_OMG81841__46__1, G_OMG83907__46__1